KBase model GCF_000024885.1: Amino sugar and nucleotide sugar metabolism
Organism: Sulfurospirillum deleyianum DSM 6946
9 reactions and 11 genes.
The model file names no subsystems; reactions are grouped by the subsystem or pathway that their identifiers have in BiGG, VMH, KEGG or MetaCyc, so a group may be only a fragment of its pathway.

1. phosphoenolpyruvate:N-acetyl-D-mannosamine C-(1-carboxyvinyl)transferase (phosphate-hydrolysing, 2-carboxy-2-oxoethyl-forming), EC 2.5.1.56, 4.1.3.19
   H2O + Phosphoenolpyruvate + N-Acetyl-D-mannosamine -> Phosphate + Neu5Ac  (cytosol)
   Genes: SDEL_RS11170

2. CTP:N-acetylneuraminate cytidylyltransferase, EC 2.7.7.43
   CTP + Neu5Ac -> PPi + H+ + CMP-N-acetylneuraminate  (cytosol)
   Genes: SDEL_RS11155

3. UDP-N-acetylmuramate:NADP+ oxidoreductase, EC 1.1.1.158, 1.3.1.98
   NADP + UDP-MurNAc <-> NADPH + H+ + UDP-N-acetylglucosamine enolpyruvate  (cytosol)
   Genes: SDEL_RS11300

4. Phosphoenolpyruvate:UDP-N-acetyl-D-glucosamine 1-carboxyvinyl-transferase, EC 2.5.1.7
   UDP-N-acetylglucosamine + Phosphoenolpyruvate <-> Phosphate + UDP-N-acetylglucosamine enolpyruvate  (cytosol)
   Genes: SDEL_RS06495

5. chitobiose N-acetylglucosaminohydrolase, EC 3.2.1.52
   H2O + Chitobiose -> 2 N-Acetyl-D-glucosamine  (cytosol)
   Genes: SDEL_RS05745

6. Acetyl-CoA:D-glucosamine-1-phosphate N-acetyltransferase, EC 2.3.1.157
   Acetyl-CoA + D-Glucosamine1-phosphate -> CoA + H+ + N-Acetyl-D-glucosamine1-phosphate  (cytosol)
   Genes: SDEL_RS05715

7. UTP:N-acetyl-alpha-D-glucosamine-1-phosphate uridylyltransferase, EC 2.7.7.23
   UTP + N-Acetyl-D-glucosamine1-phosphate <-> PPi + UDP-N-acetylglucosamine  (cytosol)
   Genes: SDEL_RS05715

8. UDP-N-acetyl-D-glucosamine 4-epimerase, EC 5.1.3.2, 5.1.3.7
   UDP-N-acetylglucosamine <-> UDP-N-acetyl-D-galactosamine  (cytosol)
   Genes: SDEL_RS09070 and SDEL_RS08970 and SDEL_RS09075

9. D-Glucosamine 1-phosphate 1,6-phosphomutase, EC 5.4.2.10
   D-Glucosamine1-phosphate <-> D-Glucosamine phosphate  (cytosol)
   Genes: SDEL_RS00415 and SDEL_RS09105

Genes: SDEL_RS11155, SDEL_RS09070, SDEL_RS08970, SDEL_RS09075, SDEL_RS11170, SDEL_RS11300, SDEL_RS06495, SDEL_RS05745, SDEL_RS05715, SDEL_RS00415, SDEL_RS09105